A KEGG organism pathway
Organism: Francisella philomiragia subsp. philomiragia ATCC 25015 O#319L (Prokaryotes > Bacteria > other Gammaproteobacteria > Francisella)
The steps and any description are KEGG's general ones. This genome's genes are matched to them by orthology.

## Reaction sequence 1 (genes listed for only part of it)
Step 1: Tetrahydrofolate <=> 5,10-Methylenetetrahydrofolate. 5,10-Methylenetetrahydrofolate + Glycine + H2O <=> Tetrahydrofolate + L-Serine (R00945, EC 2.1.2.1). Catalysed by glycine hydroxymethyltransferase: BZ13_563.
Step 2: 5,10-Methylenetetrahydrofolate <=> 5,10-Methenyltetrahydrofolate. 5,10-Methylenetetrahydrofolate + NADP+ <=> 5,10-Methenyltetrahydrofolate + NADPH (R01220, EC 1.5.1.5). Catalysed by methylenetetrahydrofolate dehydrogenase (NADP+) / methenyltetrahydrofolate cyclohydrolase: folD (BZ13_1634).
Step 3: 5,10-Methenyltetrahydrofolate <=> 10-Formyltetrahydrofolate. 5,10-Methenyltetrahydrofolate + H2O <=> 10-Formyltetrahydrofolate + H+ (R01655, EC 3.5.4.9). Catalysed by methylenetetrahydrofolate dehydrogenase (NADP+) / methenyltetrahydrofolate cyclohydrolase: folD.
Step 4: 10-Formyltetrahydrofolate <=> Tetrahydrofolate. Reaction R00943. No gene is listed for this step.

## Further reactions
- Betaine => N,N-Dimethylglycine. Betaine + L-Homocysteine <=> N,N-Dimethylglycine + L-Methionine (R02821, EC 2.1.1.5). Catalysed by betaine-homocysteine S-methyltransferase: BZ13_1329.
- L-Methionine => S-Adenosyl-L-methionine. Orthophosphate + Diphosphate + S-Adenosyl-L-methionine <=> ATP + L-Methionine + H2O (R00177, EC 2.5.1.6). Catalysed by S-adenosylmethionine synthetase: metK (BZ13_979).
- Tetrahydrofolate <=> 5,10-Methylenetetrahydrofolate. [Protein]-S8-aminomethyldihydrolipoyllysine + Tetrahydrofolate <=> Dihydrolipoylprotein + 5,10-Methylenetetrahydrofolate + Ammonia (R04125, EC 2.1.2.10). Catalysed by glycine cleavage system T protein (aminomethyltransferase): gcvT (BZ13_1734).
- 5,10-Methylenetetrahydrofolate <=> Dihydrofolate. dUMP + 5,10-Methylenetetrahydrofolate <=> Dihydrofolate + dTMP (R02101, EC 2.1.1.45). Catalysed by thymidylate synthase: thyA (BZ13_553).
- Dihydrofolate <=> Tetrahydrofolate. Tetrahydrofolate + NAD+ <=> Dihydrofolate + NADH + H+ (R00936, EC 1.5.1.3). Catalysed by dihydrofolate reductase: dfrA (BZ13_1425).
- Dihydrofolate <=> Tetrahydrofolate. Tetrahydrofolate + NADP+ <=> Dihydrofolate + NADPH + H+ (R00939, EC 1.5.1.3). Catalysed by dihydrofolate reductase: dfrA.
- 5,10-Methenyltetrahydrofolate => Folinic acid. Folinic acid <=> 5,10-Methenyltetrahydrofolate + H2O (R02300, EC 2.1.2.10). Catalysed by glycine cleavage system T protein (aminomethyltransferase): gcvT.
- Folinic acid => 5,10-Methenyltetrahydrofolate. ATP + Folinic acid + H+ <=> ADP + Orthophosphate + 5,10-Methenyltetrahydrofolate (R02301, EC 6.3.3.2). Catalysed by 5-formyltetrahydrofolate cyclo-ligase: BZ13_544.
- 5,10-Methenyltetrahydrofolate => Tetrahydrofolate. 5'-Phosphoribosylglycinamide + 5,10-Methenyltetrahydrofolate + H2O <=> 5'-Phosphoribosyl-N-formylglycinamide + Tetrahydrofolate (R04326, EC 2.1.2.2). Catalysed by phosphoribosylglycinamide formyltransferase 1: purN (BZ13_1637).
- 10-Formyltetrahydrofolate => Tetrahydrofolate. 10-Formyltetrahydrofolate + H2O <=> Formate + Tetrahydrofolate (R00944, EC 3.5.1.10). Catalysed by formyltetrahydrofolate deformylase: purU (BZ13_1863).
- 10-Formyltetrahydrofolate <=> Tetrahydrofolate. 10-Formyltetrahydrofolate + 5'-Phosphoribosylglycinamide <=> Tetrahydrofolate + 5'-Phosphoribosyl-N-formylglycinamide (R04325, EC 2.1.2.2). Catalysed by phosphoribosylglycinamide formyltransferase 1: purN.
- 10-Formyltetrahydrofolate <=> Tetrahydrofolate. 10-Formyltetrahydrofolate + 1-(5'-Phosphoribosyl)-5-amino-4-imidazolecarboxamide <=> Tetrahydrofolate + 1-(5'-Phosphoribosyl)-5-formamido-4-imidazolecarboxamide (R04560, EC 2.1.2.3). Catalysed by phosphoribosylaminoimidazolecarboxamide formyltransferase / IMP cyclohydrolase: purH (BZ13_1378).
- Folate => Tetrahydrofolate. Tetrahydrofolate + 2 NAD+ <=> Folate + 2 NADH + 2 H+ (R00937, EC 1.5.1.3). Catalysed by dihydrofolate reductase: dfrA.
- Folate => Tetrahydrofolate. Tetrahydrofolate + 2 NADP+ <=> Folate + 2 NADPH + 2 H+ (R00940, EC 1.5.1.3). Catalysed by dihydrofolate reductase: dfrA.
- Folate <=> Dihydrofolate. Dihydrofolate + NAD+ <=> Folate + NADH + H+ (R02235, EC 1.5.1.3). Catalysed by dihydrofolate reductase: dfrA.
- Folate <=> Dihydrofolate. Dihydrofolate + NADP+ <=> Folate + NADPH + H+ (R02236, EC 1.5.1.3). Catalysed by dihydrofolate reductase: dfrA.

## Other genes on the map
- BZ13_1738: beta-eliminating lyase family protein [K00283; EC 1.4.4.2]
- lpdA (BZ13_819): dihydrolipoyl dehydrogenase [K00382; EC 1.8.1.4]
- gcvH (BZ13_1735): glycine cleavage system H protein [K02437]
- gcvH (BZ13_1962): glycine cleavage system H protein [K02437]

Name of this pathway: One carbon pool by folate - Francisella philomiragia subsp. philomiragia ATCC 25015 O#319L
KEGG pathway fpt00670
Class: Metabolism > Metabolism of cofactors and vitamins
